Limosilactobacillus_ingluviei_MAG_02_testmultiplegenomes (TheMEMOLab/SalmonMicrobialGenomeAtlas_SMGA): superpathway of chorismate metabolism
Organism: Limosilactobacillus ingluviei
3 reactions and 2 genes.
The model file names no subsystems; reactions are grouped by the subsystem or pathway that their identifiers have in BiGG, VMH, KEGG or MetaCyc, so a group may be only a fragment of its pathway.

1. GTP 7 8 8 9 dihydrolase (R_rxn00299), EC 3.5.4.16
   H2O + GTP -> H+ + 2-Amino-4-hydroxy-6-(erythro-1,2,3-trihydroxypropyl)dihydropteridine triphosphate + Formate  (cytosol)
   Genes: Limosilactobacillus_ingluviei_MAG_02__testmultiplegenomes.RAST.CDS.1102

2. 1 4 dihydroxy 2 naphthoate octaprenyltransferase (R_rxn08333), EC 2.5.1.74
   1,4-Dihydroxy-2-naphthoate + All-trans-Octaprenyl diphosphate -> CO2 + Diphosphate + 2-Demethylmenaquinol 8  (cytosol)
   Genes: unknown gene

3. ADOMET DMK METHYLTRANSFER RXNc (R_rxn08130), EC 2.1.1.163
   S-Adenosyl-L-methionine + 2-Demethylmenaquinol 8 <-> H+ + S-Adenosyl-L-homocysteine + Menaquinol 8  (cytosol)
   Genes: Limosilactobacillus_ingluviei_MAG_02__testmultiplegenomes.RAST.CDS.2

Genes: Limosilactobacillus_ingluviei_MAG_02__testmultiplegenomes.RAST.CDS.1102, Limosilactobacillus_ingluviei_MAG_02__testmultiplegenomes.RAST.CDS.2